Cardiolipin Biosynthesis CL(8:0/18:0/19:0/23:0) (SMP0696535)

Organism: Rattus norvegicus
Category: Metabolite Pathway / Metabolic
Propagated by homology from SMP0239455

Summary:
Cardiolipin (CL) is an important component of the inner mitochondrial membrane where it constitutes about 20% of the total lipid composition. It is essential for the optimal function of numerous enzymes that are involved in mitochondrial energy metabolism (Wikipedia). Cardiolipin biosynthesis occurs mainly in the mitochondria, but there also exists an alternative synthesis route for CDP-diacylglycerol that takes place in the endoplasmic reticulum. This second route may supplement this pathway. All membrane-localized enzymes are coloured dark green in the image. First, dihydroxyacetone phosphate (or glycerone phosphate) from glycolysis is used by the cytosolic enzyme glycerol-3-phosphate dehydrogenase [NAD(+)] to synthesize sn-glycerol 3-phosphate. Second, the mitochondrial outer membrane enzyme glycerol-3-phosphate acyltransferase esterifies an acyl-group to the sn-1 position of sn-glycerol 3-phosphate to form 1-acyl-sn-glycerol 3-phosphate (lysophosphatidic acid or LPA). Third, the enzyme 1-acyl-sn-glycerol-3-phosphate acyltransferase converts LPA into phosphatidic acid (PA or 1,2-diacyl-sn-glycerol 3-phosphate) by esterifying an acyl-group to the sn-2 position of the glycerol backbone. PA is then transferred to the inner mitochondrial membrane to continue cardiolipin synthesis. Fourth, magnesium-dependent phosphatidate cytidylyltransferase catalyzes the conversion of PA into CDP-diacylglycerol. Fifth, CDP-diacylglycerol--glycerol-3-phosphate 3-phosphatidyltransferase synthesizes phosphatidylglycerophosphate (PGP). Sixth, phosphatidylglycerophosphatase and protein-tyrosine phosphatase dephosphorylates PGP to form phosphatidylglycerol (PG). Last, cardiolipin synthase catalyzes the synthesis of cardiolipin by transferring a phosphatidyl group from a second CDP-diacylglycerol to PG. It requires a divalent metal cation cofactor.

References:
PMID 15057822, PMID 22673903, PMID 15489334, PMID 15632090